One subsystem of Generated by homology with MetaCyc database (JunGeng/Microbiota-D3), a genome-scale metabolic model of Granulicatella elegans ATCC 700633: 6 reactions and 7 genes.

1. glutamate racemase, EC 5.1.1.3
   L-glutamate <-> D-glutamate  (system)
   Genes: WP_020991316.1

2. UDP-N-acetylmuramoylalanine--D-glutamate ligase;UDP-N-acetylmuramoyl-L-alaninemdashD-glutamate ligase, EC 6.3.2.9
   ATP + UDP-N-acetyl-alpha-D-muramoyl-L-alanine + D-glutamate -> ADP + H+ + phosphate + UDP-N-acetyl-alpha-D-muramoyl-L-alanyl-D-glutamate  (system)
   Genes: WP_006703028.1

3. D-alanine-D-alanine ligase;D-alaninemdashD-alanine ligase;D-alanine--D-alanine ligase;D-alanine:D-alanine ligase, EC 6.3.2.4
   ATP + 2 D-alanine -> ADP + D-alanyl-D-alanine + H+ + phosphate  (system)
   Genes: WP_020991268.1

4. UDP-N-acetylglucosamine 1-carboxyvinyltransferase;UDP-N-acetylglucosamine enolpyruvyl transferase, EC 2.5.1.7
   phosphoenolpyruvate + UDP-N-acetyl-alpha-D-glucosamine -> phosphate + UDP-N-acetyl-alpha-D-glucosamine-enolpyruvate  (system)
   Genes: WP_006702290.1 or WP_006703863.1

5. UDP-N-acetylenolpyruvylglucosamine reductase;UDP-N-acetylenolpyruvoylglucosamine reductase, EC 1.3.1.98
   NADPH + H+ + UDP-N-acetyl-alpha-D-glucosamine-enolpyruvate -> NADP+ + UDP-N-acetyl-alpha-D-muramate  (system)
   Genes: WP_006702808.1

6. UDP-N-acetylmuramatemdashL-alanine ligase;UDP-N-acetylmuramate--L-alanine ligase;UDP-N-acetylmuramoyl--L-alanine ligase, EC 6.3.2.8
   ATP + L-alanine + UDP-N-acetyl-alpha-D-muramate -> ADP + UDP-N-acetyl-alpha-D-muramoyl-L-alanine + H+ + phosphate  (system)
   Genes: WP_006702308.1

Genes: WP_020991316.1, WP_020991268.1, WP_006702808.1, WP_006702290.1, WP_006703863.1, WP_006703028.1, WP_006702308.1

Subsystem: UDP-N-acetylmuramoyl-pentapeptide biosynthesis I (meso-diaminopimelate containing)